One subsystem of 376_genome (pavan-kumar-s/community_modelling), a genome-scale metabolic model of an organism or community that the file does not name: 5 reactions and 3 genes.

reaction | equation | compartment | EC | gene rule | PMID
hydrogen:ferredoxin oxidoreductase | 2 H+ + 2 Reducedferredoxin => 2 Oxidizedferredoxin + H2 | cytosol | 1.12.7.2 | NODE_2_281514_283268 and NODE_7_197136_198263 and NODE_7_198359_199333 | -
ferredoxin hydrogenase (chemiosmosis) | 4 H+ [cytosol] + 2 Reducedferredoxin [cytosol] <=> 2 H+ [extracellular space] + 2 Oxidizedferredoxin [cytosol] + H2 [cytosol] | several | 1.12.7.2 | NODE_2_281514_283268 and NODE_7_197136_198263 and NODE_7_198359_199333 | -
hydrogenase (ubiquinone-8: 2 protons) (periplasm) | 2 H+ [cytosol] + H2 [cytosol] + Ubiquinone-8 [cytosol] => 2 H+ [extracellular space] + Ubiquinol-8 [cytosol] | several | 1.12.7.2 | NODE_2_281514_283268 and NODE_7_197136_198263 and NODE_7_198359_199333 | -
Hydrogenase (menaquinone8: 2 protons) (periplasm) | 2 H+ [cytosol] + H2 [cytosol] + Menaquinone 8 [cytosol] => 2 H+ [extracellular space] + Menaquinol 8 [cytosol] | several | 1.12.7.2 | NODE_2_281514_283268 and NODE_7_197136_198263 and NODE_7_198359_199333 | -
Hydrogenase (Demethylmenaquinone-8: 2 protons) (periplasm) | 2 H+ [cytosol] + H2 [cytosol] + 2-Demethylmenaquinone 8 [cytosol] => 2 H+ [extracellular space] + 2-Demethylmenaquinol 8 [cytosol] | several | 1.12.7.2 | NODE_2_281514_283268 and NODE_7_197136_198263 and NODE_7_198359_199333 | -

Genes: NODE_2_281514_283268, NODE_7_197136_198263, NODE_7_198359_199333

Subsystem: hydrogen production VIII